Porphyrin and chlorophyll metabolism in Carnobacterium maltaromaticum LMA28
Subsystem of Path2Models BMID000000142391, a genome-scale metabolic model of Carnobacterium maltaromaticum LMA28. It holds 9 reactions and 10 genes.
The model assigns no subsystems; reactions are grouped by the KEGG pathway of their KEGG reaction, so a group may be only a fragment of its pathway. Arrows are two-way because the pipeline did not curate directions.

1. protoheme ferro-lyase (protoporphyrin-forming), EC 4.99.1.1
   2 H(+) + heme b <-> Fe(2+) + Protoporphyrin  (intracellular)
   Genes: BN424_755 or BN424_756
   KEGG R00310

2. protoporphyrinogen-IX:oxygen oxidoreductase, EC 1.3.3.4
   3 hydrogen peroxide + Protoporphyrin <-> protoporphyrinogen(2-) + 3 dioxygen  (intracellular)
   Genes: BN424_2534
   KEGG R03222

3. Coproporphyrinogen:oxygen oxidoreductase(decarboxylating), EC 1.3.3.3
   2 H(+) + dioxygen + coproporphyrinogen III(4-) <-> 2 CO(2) + 2 H2O + protoporphyrinogen(2-)  (intracellular)
   Genes: BN424_2006
   KEGG R03220

4. coproporphyrinogen-III:S-adenosyl-L-methionine oxidoreductase(decarboxylating), EC 1.3.99.22
   2 CO(2) + 2 5'-deoxyadenosine + protoporphyrinogen(2-) + 2 L-methionine zwitterion <-> 2 S-adenosyl-L-methionine + coproporphyrinogen III(4-)  (intracellular)
   Genes: BN424_2006
   KEGG R06895

5. protoporphyrinogen IX:menaquinone oxidoreductase, EC 1.3.5.3
   Protoporphyrin + 3 Menaquinol <-> protoporphyrinogen(2-) + 3 Menaquinone  (intracellular)
   Genes: BN424_2534
   KEGG R09489

6. (S)-4-Amino-5-oxopentanoate 4,5-aminomutase, EC 5.4.3.8
   5-aminolevulinate <-> (S)-4-amino-5-oxopentanoic acid zwitterion  (intracellular)
   Genes: BN424_2097 or BN424_2692
   KEGG R02272

7. L-glutamate-semialdehyde: NADP+ oxidoreductase(L-glutamyl-tRNA(Glu)-forming), EC 1.2.1.70
   H(+) + NADPH + L-glutamyl-tRNA(Glu) <-> (S)-4-amino-5-oxopentanoic acid zwitterion + NADP(+) + tRNA(Glu)  (intracellular)
   Genes: BN424_2098 or BN424_2099
   KEGG R04109

8. L-glutamate:tRNA(Glu) ligase (AMP-forming), EC 6.1.1.17, 6.1.1.24
   ATP + L-glutamate + tRNA(Glu) <-> diphosphate(3-) + AMP + L-glutamyl-tRNA(Glu)  (intracellular)
   Genes: BN424_3690
   KEGG R05578

9. ATP:cob(I)alamin Co-beta-adenosyltransferase, EC 2.5.1.17
   H(+) + ATP + cob(I)alamin <-> triphosphate(4-) + adenosylcobalamin  (intracellular)
   Genes: BN424_456
   KEGG R01492

Genes: BN424_2006, BN424_755, BN424_756, BN424_2534, BN424_2097, BN424_2692, BN424_2098, BN424_2099, BN424_456, BN424_3690